One subsystem of Serinicoccus-marinus (paromita98/RECONSTRUCTION-OF-GENOME-SCALE-METABOLIC-MODEL), a genome-scale metabolic model of Serinicoccus marinus: 3 reactions and 2 genes.

reaction | equation | compartment | EC | gene rule | PMID
Acetate:CoA ligase (AMP-forming) | ATP + CoA + Acetate → PPi + H+ + AMP + Acetyl-CoA | cytosol | 6.2.1.1 | NZ_CP043808_1_2086134_2084263 or NZ_CP043808_1_3177693_3175987 | -
ATP:acetate adenylyltransferase | ATP + Acetate → PPi + Acetyl adenylate | cytosol | 6.2.1.1 | NZ_CP043808_1_2086134_2084263 or NZ_CP043808_1_3177693_3175987 | -
acetyl adenylate:CoA acetyltransferase | CoA + Acetyl adenylate → H+ + AMP + Acetyl-CoA | cytosol | 6.2.1.1 | NZ_CP043808_1_2086134_2084263 or NZ_CP043808_1_3177693_3175987 | -

Subsystem: PWY-8328